Lactobacillus equigenerosi DSM 18793 = JCM 14505 (Tjmoutinho/Lactobacillus): One carbon pool by folate
Organism: Limosilactobacillus equigenerosi DSM 18793 = JCM 14505
7 reactions and 5 genes.
The model file names no subsystems; reactions are grouped by the subsystem or pathway that their identifiers have in BiGG, VMH, KEGG or MetaCyc, so a group may be only a fragment of its pathway.

1. 5,10-methylenetetrahydrofolate:NADP+ oxidoreductase (rxn00907_c), EC 1.5.1.5
   NADP + 5-10-Methylenetetrahydrofolate <=> NADPH + 5-10-Methenyltetrahydrofolate  (cytosol)
   Genes: 1423742_._4_._peg_._1475 and 1423742_._4_._peg_._1475

2. 5,10-Methenyltetrahydrofolate 5-hydrolase(decyclizing) (rxn01211_c), EC 3.5.4.9
   H2O + 5-10-Methenyltetrahydrofolate <=> H+ + 10-Formyltetrahydrofolate  (cytosol)
   Genes: 1423742_._4_._peg_._1287 or (1423742_._4_._peg_._1475 and 1423742_._4_._peg_._1475)

3. Formate:tetrahydrofolate ligase (ADP-forming) (rxn00690_c), EC 6.3.4.3
   ATP + Formate + Tetrahydrofolate <=> ADP + Phosphate + 10-Formyltetrahydrofolate  (cytosol)
   Genes: 1423742_._4_._peg_._1287

4. 5-Formyltetrahydrofolate:L-glutamate N-formiminotransferase (rxn02283_c), EC 2.1.2.5
   L-Glutamate + 5-Formyltetrahydrofolate <=> H+ + Tetrahydrofolate + N-Formyl-L-glutamate  (cytosol)
   Genes: 1423742_._4_._peg_._1463

5. 5,6,7,8-Tetrahydrofolate:NADP+ oxidoreductase (rxn00686_c), EC 1.5.1.3
   NADP + Tetrahydrofolate <=> NADPH + H+ + Dihydrofolate  (cytosol)
   Genes: 1423742_._4_._peg_._108

6. Dihydrofolate:NADP+ oxidoreductase (rxn01602_c), EC 1.5.1.3
   NADP + Dihydrofolate <=> NADPH + H+ + Folate  (cytosol)
   Genes: 1423742_._4_._peg_._108

7. 5-Formyltetrahydrofolate cyclo-ligase (ADP-forming) (rxn01653_c), EC 6.3.3.2
   ATP + 5-Formyltetrahydrofolate => ADP + Phosphate + 5-10-Methenyltetrahydrofolate  (cytosol)
   Genes: 1423742_._4_._peg_._775

Genes: 1423742_._4_._peg_._1475, 1423742_._4_._peg_._1463, 1423742_._4_._peg_._1287, 1423742_._4_._peg_._775, 1423742_._4_._peg_._108